Cardiolipin Biosynthesis CL(i-14:0/i-16:0/a-21:0/i-13:0) (SMP0063034, PW063993)

Organism: Homo sapiens
Category: Metabolite Pathway / Disease

Summary
Cardiolipin (CL) is an important component of the inner mitochondrial membrane where it constitutes about 20% of the total lipid composition. It is essential for the optimal function of numerous enzymes that are involved in mitochondrial energy metabolism. (Wikipedia) Cardiolipin biosynthesis occurs mainly in the mitochondria, but there also exists an alternative synthesis route for CDP-diacylglycerol that takes place in the endoplasmic reticulum. This second route may supplement this pathway. All membrane-localized enzymes are coloured dark green in the image. First, dihydroxyacetone phosphate (or glycerone phosphate) from glycolysis is used by the cytosolic enzyme glycerol-3-phosphate dehydrogenase [NAD(+)] to synthesize sn-glycerol 3-phosphate. Second, the mitochondrial outer membrane enzyme glycerol-3-phosphate acyltransferase esterifies an acyl-group to the sn-1 position of sn-glycerol 3-phosphate to form 1-acyl-sn-glycerol 3-phosphate (lysophosphatidic acid or LPA). Third, the enzyme 1-acyl-sn-glycerol-3-phosphate acyltransferase converts LPA into phosphatidic acid (PA or 1,2-diacyl-sn-glycerol 3-phosphate) by esterifying an acyl-group to the sn-2 position of the glycerol backbone. PA is then transferred to the inner mitochondrial membrane to continue cardiolipin synthesis. Fourth, magnesium-dependent phosphatidate cytidylyltransferase catalyzes the conversion of PA into CDP-diacylglycerol. Fifth, CDP-diacylglycerol--glycerol-3-phosphate 3-phosphatidyltransferase synthesizes phosphatidylglycerophosphate (PGP). Sixth, phosphatidylglycerophosphatase and protein-tyrosine phosphatase dephosphorylates PGP to form phosphatidylglycerol (PG). Last, cardiolipin synthase catalyzes the synthesis of cardiolipin by transferring a phosphatidyl group from a second CDP-diacylglycerol to PG. It requires a divalent metal cation cofactor. Newly synthesized cardiolipins undergo remodeling, a process carried out by the enzyme tafazzin. A mutated tafazzin gene disrupts this post-synthetic remodeling and causes Barth syndrome (BTHS), an X-linked human disease (PMID: 16973164). BTHS patients seem to lack acyl specificity and consequently, many potential cardiolipin species can exist (PMID: 16226238).

Proteins
Phosphatidate cytidylyltransferase 2 (CDS2, O95674); Cardiolipin synthase (CRLS1, Q9UJA2); CDP-diacylglycerol--glycerol-3-phosphate 3-phosphatidyltransferase, mitochondrial (PGS1, Q32NB8); Glycerol-3-phosphate acyltransferase 1, mitochondrial (GPAM, Q9HCL2); Glycerol-3-phosphate dehydrogenase [NAD(+)], cytoplasmic (GPD1, P21695); Phosphatidylglycerophosphatase and protein-tyrosine phosphatase 1 (PTPMT1, Q8WUK0); 1-acyl-sn-glycerol-3-phosphate acyltransferase epsilon (AGPAT5, Q9NUQ2)

Metabolites
CDP-DG(a-21:0/i-13:0); CDP-DG(i-14:0/i-16:0); CL(i-14:0/i-16:0/a-21:0/i-13:0); Coenzyme A; Cytidine monophosphate; Cytidine triphosphate; Dihydroxyacetone phosphate; Glycerol 3-phosphate; Hydrogen Ion; Isohexadecanoyl-CoA; Isotetradecanoyl-CoA; LPA(i-14:0/0:0); NAD; NADH; PA(i-14:0/i-16:0); PG(i-14:0/i-16:0); PGP(i-14:0/i-16:0); Phosphate; Pyrophosphate; Water

Steps
1. NADH + Dihydroxyacetone phosphate + Hydrogen Ion => NAD + Glycerol 3-phosphate; enzyme: Glycerol-3-phosphate dehydrogenase [NAD(+)], cytoplasmic (GPD1)
2. Isotetradecanoyl-CoA + Glycerol 3-phosphate => Coenzyme A + LPA(i-14:0/0:0); enzyme: Glycerol-3-phosphate acyltransferase 1, mitochondrial (GPAM)
3. LPA(i-14:0/0:0) + Isohexadecanoyl-CoA => Coenzyme A + PA(i-14:0/i-16:0); enzyme: 1-acyl-sn-glycerol-3-phosphate acyltransferase epsilon (AGPAT5)
4. Cytidine triphosphate + PA(i-14:0/i-16:0) => CDP-DG(i-14:0/i-16:0) + Pyrophosphate; enzyme: Phosphatidate cytidylyltransferase 2 (CDS2); EC 2.7.7.41
5. CDP-DG(i-14:0/i-16:0) + Glycerol 3-phosphate => Cytidine monophosphate + PGP(i-14:0/i-16:0); enzyme: CDP-diacylglycerol--glycerol-3-phosphate 3-phosphatidyltransferase, mitochondrial (PGS1); EC 2.7.8.5
6. Water + PGP(i-14:0/i-16:0) => PG(i-14:0/i-16:0) + Phosphate; enzyme: Phosphatidylglycerophosphatase and protein-tyrosine phosphatase 1 (PTPMT1)
7. PG(i-14:0/i-16:0) + CDP-DG(a-21:0/i-13:0) => Cytidine monophosphate + CL(i-14:0/i-16:0/a-21:0/i-13:0); enzyme: Cardiolipin synthase (CRLS1)

Linked pathways
Glycolysis via Dihydroxyacetone phosphate

References
PMID 16678169, PMID 21173190, PMID 22409430, PMID 18238778, PMID 16460752, PMID 24549054, PMID 7772607, PMID 14702039, PMID 17974005